A KEGG organism pathway
Organism: Chlamydia psittaci NJ1 (Prokaryotes > Bacteria > Chlamydiota > Chlamydia)
Projected from a reference pathway through KEGG orthologs, so not all of it need apply to this organism.

## Reaction sequence 1
Step 1: L-Glutamate <=> L-Glutamyl-tRNA(Glu). tRNA(Glu) + L-Glutamate + ATP <=> L-Glutamyl-tRNA(Glu) + Diphosphate + AMP (R05578, EC 6.1.1.17). Catalysed by glutamyl-tRNA synthetase: gltX (B712_0207).
Step 2: L-Glutamyl-tRNA(Glu) <=> (S)-4-Amino-5-oxopentanoate. L-Glutamyl-tRNA(Glu) + NADPH + H+ <=> (S)-4-Amino-5-oxopentanoate + tRNA(Glu) + NADP+ (R04109, EC 1.2.1.70). Catalysed by glutamyl-tRNA reductase: B712_0033.
Step 3: (S)-4-Amino-5-oxopentanoate <=> 5-Aminolevulinate. 5-Aminolevulinate <=> (S)-4-Amino-5-oxopentanoate (R02272, EC 5.4.3.8). Catalysed by glutamate-1-semialdehyde 2,1-aminomutase: hemL (B712_0678).
Step 4: 5-Aminolevulinate <=> Porphobilinogen. 2 5-Aminolevulinate <=> Porphobilinogen + 2 H2O (R00036, EC 4.2.1.24). Catalysed by porphobilinogen synthase: hemB (B712_0001).
Step 5: Porphobilinogen <=> Hydroxymethylbilane. 4 Porphobilinogen + H2O <=> Hydroxymethylbilane + 4 Ammonia (R00084, EC 2.5.1.61). Catalysed by hydroxymethylbilane synthase: B712_0370.
Step 6: Hydroxymethylbilane <=> Uroporphyrinogen III. Hydroxymethylbilane <=> Uroporphyrinogen III + H2O (R03165, EC 4.2.1.75). Catalysed by uroporphyrinogen-III synthase: B712_0252.
Step 7: Uroporphyrinogen III <=> Coproporphyrinogen III. Uroporphyrinogen III <=> Coproporphyrinogen III + 4 CO2 (R03197, EC 4.1.1.37). Catalysed by uroporphyrinogen decarboxylase: B712_0936.
Step 8: Coproporphyrinogen III <=> Protoporphyrinogen IX. Coproporphyrinogen III + 2 S-Adenosyl-L-methionine <=> Protoporphyrinogen IX + 2 CO2 + 2 L-Methionine + 2 5'-Deoxyadenosine (R06895, EC 1.3.98.3). Catalysed by oxygen-independent coproporphyrinogen III oxidase: hemN (B712_0937).
Step 9: Protoporphyrinogen IX <=> Protoporphyrin. Protoporphyrinogen IX + 3 Oxygen <=> Protoporphyrin + 3 Hydrogen peroxide (R03222, EC 1.3.3.4). Catalysed by protoporphyrinogen/coproporphyrinogen III oxidase: hemG (B712_0938).
Step 10: Protoporphyrin <=> Heme. Protoporphyrin + Fe2+ <=> Heme + 2 H+ (R00310, EC 4.98.1.1). Catalysed by protoporphyrin/coproporphyrin ferrochelatase: hemH (B712_0154).

## Reaction sequence 2
Step 1: Phosphoenolpyruvate + D-Erythrose 4-phosphate <=> 2-Dehydro-3-deoxy-D-arabino-heptonate 7-phosphate. Phosphoenolpyruvate + D-Erythrose 4-phosphate + H2O <=> 2-Dehydro-3-deoxy-D-arabino-heptonate 7-phosphate + Orthophosphate (R01826, EC 2.5.1.54). Catalysed by 3-deoxy-7-phosphoheptulonate synthase: aroG (B712_0289).
Step 2: 2-Dehydro-3-deoxy-D-arabino-heptonate 7-phosphate <=> 3-Dehydroquinate. 2-Dehydro-3-deoxy-D-arabino-heptonate 7-phosphate <=> 3-Dehydroquinate + Orthophosphate (R03083, EC 4.2.3.4). Catalysed by 3-dehydroquinate synthase: aroB (B712_0777).
Step 3: 3-Dehydroquinate <=> 3-Dehydroshikimate. 3-Dehydroquinate <=> 3-Dehydroshikimate + H2O (R03084, EC 4.2.1.10). Catalysed by 3-dehydroquinate dehydratase / shikimate dehydrogenase: aroE (B712_0778).
Step 4: 3-Dehydroshikimate <=> Shikimate. Shikimate + NADP+ <=> 3-Dehydroshikimate + NADPH + H+ (R02413, EC 1.1.1.25). Catalysed by 3-dehydroquinate dehydratase / shikimate dehydrogenase: aroE.
Step 5: Shikimate <=> Shikimate 3-phosphate. ATP + Shikimate <=> ADP + Shikimate 3-phosphate (R02412, EC 2.7.1.71). Catalysed by shikimate kinase: B712_0775.
Step 6: Shikimate 3-phosphate <=> 5-O-(1-Carboxyvinyl)-3-phosphoshikimate. Phosphoenolpyruvate + Shikimate 3-phosphate <=> Orthophosphate + 5-O-(1-Carboxyvinyl)-3-phosphoshikimate (R03460, EC 2.5.1.19). Catalysed by 3-phosphoshikimate 1-carboxyvinyltransferase: aroA (B712_0774).
Step 7: 5-O-(1-Carboxyvinyl)-3-phosphoshikimate <=> Chorismate. 5-O-(1-Carboxyvinyl)-3-phosphoshikimate <=> Chorismate + Orthophosphate (R01714, EC 4.2.3.5). Catalysed by chorismate synthase: aroC (B712_0776).

## Reaction sequence 3 (genes listed for only part of it)
Step 1: GTP <=> 2,5-Diamino-6-(5-phospho-D-ribosylamino)pyrimidin-4(3H)-one. GTP + 4 H2O <=> Formate + 2,5-Diamino-6-(5-phospho-D-ribosylamino)pyrimidin-4(3H)-one + 2 Orthophosphate (R00425, EC 3.5.4.25). Catalysed by 3,4-dihydroxy 2-butanone 4-phosphate synthase / GTP cyclohydrolase II: ribB (B712_0961).
Step 2: 2,5-Diamino-6-(5-phospho-D-ribosylamino)pyrimidin-4(3H)-one <=> 5-Amino-6-(5'-phosphoribosylamino)uracil. 2,5-Diamino-6-(5-phospho-D-ribosylamino)pyrimidin-4(3H)-one + H2O <=> 5-Amino-6-(5'-phosphoribosylamino)uracil + Ammonia (R03459, EC 3.5.4.26). Catalysed by diaminohydroxyphosphoribosylaminopyrimidine deaminase / 5-amino-6-(5-phosphoribosylamino)uracil reductase: ribD (B712_0962).
Step 3: 5-Amino-6-(5'-phosphoribosylamino)uracil <=> 5-Amino-6-(5'-phospho-D-ribitylamino)uracil. 5-Amino-6-(5'-phospho-D-ribitylamino)uracil + NADP+ <=> 5-Amino-6-(5'-phosphoribosylamino)uracil + NADPH + H+ (R03458, EC 1.1.1.193). Catalysed by diaminohydroxyphosphoribosylaminopyrimidine deaminase / 5-amino-6-(5-phosphoribosylamino)uracil reductase: ribD.
Step 4: 5-Amino-6-(5'-phospho-D-ribitylamino)uracil <=> 5-Amino-6-(1-D-ribitylamino)uracil. Reaction R07280. No gene is listed for this step.
Step 5: New starting compound: D-Ribulose 5-phosphate <=> L-3,4-Dihydroxybutan-2-one 4-phosphate. D-Ribulose 5-phosphate <=> L-3,4-Dihydroxybutan-2-one 4-phosphate + Formate (R07281, EC 4.1.99.12). Catalysed by 3,4-dihydroxy 2-butanone 4-phosphate synthase / GTP cyclohydrolase II: ribB.
Step 6: 5-Amino-6-(1-D-ribitylamino)uracil + L-3,4-Dihydroxybutan-2-one 4-phosphate <=> 6,7-Dimethyl-8-(D-ribityl)lumazine. 5-Amino-6-(1-D-ribitylamino)uracil + L-3,4-Dihydroxybutan-2-one 4-phosphate <=> 6,7-Dimethyl-8-(D-ribityl)lumazine + 2 H2O + Orthophosphate (R04457, EC 2.5.1.78). Catalysed by 6,7-dimethyl-8-ribityllumazine synthase: ribH (B712_0960).
Step 7: 6,7-Dimethyl-8-(D-ribityl)lumazine <=> Riboflavin. 2 6,7-Dimethyl-8-(D-ribityl)lumazine <=> Riboflavin + 5-Amino-6-(1-D-ribitylamino)uracil (R00066, EC 2.5.1.9). Catalysed by riboflavin synthase: ribE (B712_0242).
Step 8: Riboflavin <=> FMN. ATP + Riboflavin <=> ADP + FMN (R00549, EC 2.7.1.26). Catalysed by riboflavin kinase / FMN adenylyltransferase: ribF (B712_0506).
Step 9: FMN <=> FAD. ATP + FMN <=> Diphosphate + FAD (R00161, EC 2.7.7.2). Catalysed by riboflavin kinase / FMN adenylyltransferase: ribF.

## Reaction sequence 4 (genes listed for only part of it)
Step 1: D-Glyceraldehyde 3-phosphate + Pyruvate <=> 1-Deoxy-D-xylulose 5-phosphate. Pyruvate + D-Glyceraldehyde 3-phosphate <=> 1-Deoxy-D-xylulose 5-phosphate + CO2 (R05636, EC 2.2.1.7). Catalysed by 1-deoxy-D-xylulose-5-phosphate synthase: dxs (B712_0338).
Step 2: 1-Deoxy-D-xylulose 5-phosphate <=> 2-C-Methyl-D-erythritol 4-phosphate. 2-C-Methyl-D-erythritol 4-phosphate + NADP+ <=> 1-Deoxy-D-xylulose 5-phosphate + NADPH + H+ (R05688, EC 1.1.1.267). Catalysed by 1-deoxy-D-xylulose-5-phosphate reductoisomerase: dxr (B712_0485).
Step 3: 2-C-Methyl-D-erythritol 4-phosphate <=> 4-(Cytidine 5'-diphospho)-2-C-methyl-D-erythritol. 2-C-Methyl-D-erythritol 4-phosphate + CTP <=> 4-(Cytidine 5'-diphospho)-2-C-methyl-D-erythritol + Diphosphate (R05633, EC 2.7.7.60). Catalysed by 2-C-methyl-D-erythritol 4-phosphate cytidylyltransferase: ispD (B712_0185).
Step 4: 4-(Cytidine 5'-diphospho)-2-C-methyl-D-erythritol <=> 2-Phospho-4-(cytidine 5'-diphospho)-2-C-methyl-D-erythritol. 4-(Cytidine 5'-diphospho)-2-C-methyl-D-erythritol + ATP <=> 2-Phospho-4-(cytidine 5'-diphospho)-2-C-methyl-D-erythritol + ADP (R05634, EC 2.7.1.148). Catalysed by 4-diphosphocytidyl-2-C-methyl-D-erythritol kinase: ispE (B712_0874).
Step 5: 2-Phospho-4-(cytidine 5'-diphospho)-2-C-methyl-D-erythritol <=> 2-C-Methyl-D-erythritol 2,4-cyclodiphosphate. 2-Phospho-4-(cytidine 5'-diphospho)-2-C-methyl-D-erythritol <=> 2-C-Methyl-D-erythritol 2,4-cyclodiphosphate + CMP (R05637, EC 4.6.1.12). Catalysed by 2-C-methyl-D-erythritol 2,4-cyclodiphosphate synthase: ispF (B712_0223).
Step 6: 2-C-Methyl-D-erythritol 2,4-cyclodiphosphate <=> 1-Hydroxy-2-methyl-2-butenyl 4-diphosphate. 2-C-Methyl-D-erythritol 2,4-cyclodiphosphate + 2 Reduced ferredoxin <=> 1-Hydroxy-2-methyl-2-butenyl 4-diphosphate + H2O + 2 Oxidized ferredoxin (R08689, EC 1.17.7.1). Catalysed by (E)-4-hydroxy-3-methylbut-2-enyl-diphosphate synthase: ispG (B712_0462). Alternatively: 1-Hydroxy-2-methyl-2-butenyl 4-diphosphate + H2O + Oxidized flavodoxin <=> 2-C-Methyl-D-erythritol 2,4-cyclodiphosphate + Reduced flavodoxin (R10859, EC 1.17.7.3). Catalysed by (E)-4-hydroxy-3-methylbut-2-enyl-diphosphate synthase: ispG.
Step 7: 1-Hydroxy-2-methyl-2-butenyl 4-diphosphate <=> Isopentenyl diphosphate. 1-Hydroxy-2-methyl-2-butenyl 4-diphosphate + 2 Reduced ferredoxin + 2 H+ <=> Isopentenyl diphosphate + 2 Oxidized ferredoxin + H2O (R05884, EC 1.17.7.4). Catalysed by 4-hydroxy-3-methylbut-2-en-1-yl diphosphate reductase: ispH (B712_0796).
Step 8: Isopentenyl diphosphate <=> Dimethylallyl diphosphate. Reaction R01123. No gene is listed for this step.

## Reaction sequence 5 (genes listed for only part of it)
Step 1: L-Aspartate <=> 4-Phospho-L-aspartate. ATP + L-Aspartate <=> ADP + 4-Phospho-L-aspartate (R00480, EC 2.7.2.4). Catalysed by aspartate kinase: B712_0761.
Step 2: 4-Phospho-L-aspartate <=> L-Aspartate 4-semialdehyde. L-Aspartate 4-semialdehyde + Orthophosphate + NADP+ <=> 4-Phospho-L-aspartate + NADPH + H+ (R02291, EC 1.2.1.11). Catalysed by aspartate-semialdehyde dehydrogenase: asd (B712_0762).
Step 3: L-Aspartate 4-semialdehyde <=> (2S,4S)-4-Hydroxy-2,3,4,5-tetrahydrodipicolinate. L-Aspartate 4-semialdehyde + Pyruvate <=> (2S,4S)-4-Hydroxy-2,3,4,5-tetrahydrodipicolinate + H2O (R10147, EC 4.3.3.7). Catalysed by 4-hydroxy-tetrahydrodipicolinate synthase: dapA (B712_0760).
Step 4: (2S,4S)-4-Hydroxy-2,3,4,5-tetrahydrodipicolinate <=> 2,3,4,5-Tetrahydrodipicolinate. 2,3,4,5-Tetrahydrodipicolinate + NAD+ + H2O <=> (2S,4S)-4-Hydroxy-2,3,4,5-tetrahydrodipicolinate + NADH + H+ (R04198, EC 1.17.1.8). Catalysed by 4-hydroxy-tetrahydrodipicolinate reductase: B712_0763. Alternatively: 2,3,4,5-Tetrahydrodipicolinate + NADP+ + H2O <=> (2S,4S)-4-Hydroxy-2,3,4,5-tetrahydrodipicolinate + NADPH + H+ (R04199, EC 1.17.1.8). Catalysed by 4-hydroxy-tetrahydrodipicolinate reductase: B712_0763.
Step 5: 2,3,4,5-Tetrahydrodipicolinate <=> LL-2,6-Diaminoheptanedioate. LL-2,6-Diaminoheptanedioate + 2-Oxoglutarate <=> 2,3,4,5-Tetrahydrodipicolinate + L-Glutamate + H2O (R07613, EC 2.6.1.83). Catalysed by LL-diaminopimelate aminotransferase: dapL (B712_0278).
Step 6: LL-2,6-Diaminoheptanedioate <=> meso-2,6-Diaminoheptanedioate (R02735, EC 5.1.1.7). Catalysed by diaminopimelate epimerase: dapF (B712_0255).
Step 7: meso-2,6-Diaminoheptanedioate <=> L-Lysine. Reaction R00451. No gene is listed for this step.

## Reaction sequence 6 (genes listed for only part of it)
Step 1: D-Glucose 1-phosphate <=> ADP-glucose. ATP + D-Glucose 1-phosphate <=> Diphosphate + ADP-glucose (R00948, EC 2.7.7.27). Catalysed by glucose-1-phosphate adenylyltransferase: glgC (B712_0150).
Step 2: ADP-glucose <=> Amylose. ADP-glucose + Amylose <=> ADP + Amylose (R02421, EC 2.4.1.21). Catalysed by starch synthase: glgA (B712_0881).
Step 3: Amylose <=> Starch (R02110, EC 2.4.1.18). Catalysed by 1,4-alpha-glucan branching enzyme: glgB (B712_0297).
Step 4: Starch <=> Maltodextrin. Starch + n H2O <=> (n+1) Maltodextrin (R11261, EC 3.2.1.68). Catalysed by isoamylase: glgX (B712_0445).
Step 5: Maltodextrin <=> 1-alpha-D-[(1->4)-alpha-D-Glucosyl](n-1)-alpha-D-glucopyranoside. Reaction R01824. No gene is listed for this step.
Step 6: 1-alpha-D-[(1->4)-alpha-D-Glucosyl](n-1)-alpha-D-glucopyranoside <=> alpha,alpha-Trehalose. Reaction R11256. No gene is listed for this step.

## Reaction sequence 7
Step 1: Dimethylallyl diphosphate + Isopentenyl diphosphate <=> Geranyl diphosphate. Dimethylallyl diphosphate + Isopentenyl diphosphate <=> Diphosphate + Geranyl diphosphate (R01658, EC 2.5.1.1). Catalysed by geranylgeranyl diphosphate synthase, type II: B712_1082.
Step 2: Geranyl diphosphate + Isopentenyl diphosphate <=> trans,trans-Farnesyl diphosphate. Geranyl diphosphate + Isopentenyl diphosphate <=> Diphosphate + trans,trans-Farnesyl diphosphate (R02003, EC 2.5.1.10). Catalysed by geranylgeranyl diphosphate synthase, type II: B712_1082.
Step 3: trans,trans-Farnesyl diphosphate + Isopentenyl diphosphate <=> Geranylgeranyl diphosphate. trans,trans-Farnesyl diphosphate + Isopentenyl diphosphate <=> Diphosphate + Geranylgeranyl diphosphate (R02061, EC 2.5.1.29). Catalysed by geranylgeranyl diphosphate synthase, type II: B712_1082.

## Further reactions
- trans-Anhydromevalonate 5-phosphate <=> Isopentenyl phosphate. trans-Anhydromevalonate 5-phosphate <=> Isopentenyl phosphate + CO2 (R12895, EC 4.1.1.126). Catalysed by flavin prenyltransferase: B712_0564.
- Glycine <=> L-Serine. 5,10-Methylenetetrahydrofolate + Glycine + H2O <=> Tetrahydrofolate + L-Serine (R00945, EC 2.1.2.1). Catalysed by glycine hydroxymethyltransferase: glyA (B712_0253).
- Glycine <=> Ammonia. Glycine + Tetrahydrofolate + NAD+ <=> 5,10-Methylenetetrahydrofolate + Ammonia + CO2 + NADH + H+ (R01221, EC 1.4.1.27). Catalysed by dihydrolipoyl dehydrogenase: lpdA (B712_1003); glycine cleavage system H protein: gcvH (B712_0390).
- Demethylmenaquinol <=> Menaquinol. Demethylmenaquinol + S-Adenosyl-L-methionine <=> Menaquinol + S-Adenosyl-L-homocysteine (R09736, EC 2.1.1.163). Catalysed by demethylmenaquinone methyltransferase / 2-methoxy-6-polyprenyl-1,4-benzoquinol methylase: B712_0257.
- 4-Hydroxybenzoate + all-trans-Polyprenyl diphosphate <=> 4-Hydroxy-3-polyprenylbenzoate. all-trans-Polyprenyl diphosphate + 4-Hydroxybenzoate <=> 4-Hydroxy-3-polyprenylbenzoate + Diphosphate (R05000, EC 2.5.1.39). Catalysed by 4-hydroxybenzoate polyprenyltransferase: B712_0563.
- 4-Hydroxy-3-polyprenylbenzoate <=> 2-Polyprenylphenol. 2-Polyprenylphenol + CO2 <=> 4-Hydroxy-3-polyprenylbenzoate (R04985, EC 4.1.1.98). Catalysed by flavin prenyltransferase: B712_0564.
- 2-Methoxy-6-all-trans-polyprenyl-1,4-benzoquinol <=> 5-Methoxy-2-methyl-3-(all-trans-polyprenyl)benzene-1,4-diol. S-Adenosyl-L-methionine + 2-Methoxy-6-all-trans-polyprenyl-1,4-benzoquinol <=> S-Adenosyl-L-homocysteine + 5-Methoxy-2-methyl-3-(all-trans-polyprenyl)benzene-1,4-diol (R09737, EC 2.1.1.201). Catalysed by demethylmenaquinone methyltransferase / 2-methoxy-6-polyprenyl-1,4-benzoquinol methylase: B712_0257.
- D-Mannose 6-phosphate <=> D-Mannose 1-phosphate (R01818, EC 5.4.2.8). Catalysed by phosphomannomutase: B712_0374.
- Anthraniloyl-CoA <=> 2-Methylquinolin-4-ol. Anthraniloyl-CoA + 2 Malonyl-CoA <=> 2-Methylquinolin-4-ol + 3 CO2 + 3 CoA (R12049, EC 2.3.1.-). Catalysed by acyl carrier protein: acpP (B712_0532).
- (S)-Malate <=> Oxaloacetate. (S)-Malate + NAD+ <=> Oxaloacetate + NADH + H+ (R00342, EC 1.1.1.37). Catalysed by malate dehydrogenase: mdh (B712_0785).
- Phenylpyruvate <=> L-Phenylalanine. L-Phenylalanine + 2-Oxoglutarate <=> Phenylpyruvate + L-Glutamate (R00694, EC 2.6.1.1). Catalysed by aspartate aminotransferase: B712_0006.
- trans,trans-Farnesyl diphosphate <=> di-trans,poly-cis-Undecaprenyl diphosphate. trans,trans-Farnesyl diphosphate + 8 Isopentenyl diphosphate <=> di-trans,poly-cis-Undecaprenyl diphosphate + 8 Diphosphate (R06447, EC 2.5.1.31). Catalysed by undecaprenyl diphosphate synthase: uppS (B712_0199).
- Acyl-carrier protein + Malonyl-CoA <=> Malonyl-[acyl-carrier protein]. Malonyl-CoA + Acyl-carrier protein <=> CoA + Malonyl-[acyl-carrier protein] (R01626, EC 2.3.1.39). Catalysed by [acyl-carrier-protein] S-malonyltransferase: fabD (B712_0530).
- Acetyl-CoA <=> Malonyl-CoA. ATP + Acetyl-CoA + HCO3- <=> ADP + Orthophosphate + Malonyl-CoA (R00742, EC 6.4.1.2). Catalysed by acetyl-CoA carboxylase, biotin carboxylase subunit: accC (B712_0603); acetyl-CoA carboxylase carboxyl transferase subunit alpha: accA (B712_0412); acetyl-CoA carboxylase carboxyl transferase subunit beta: accD (B712_0376); acetyl-CoA carboxylase biotin carboxyl carrier protein: accB (B712_0602).
- Malonyl-CoA <=> Dodecanoyl-[acyl-carrier protein]. Malonyl-CoA + Acetyl-CoA <=> Dodecanoyl-[acyl-carrier protein] (R11671). Catalysed by 3-oxoacyl-[acyl-carrier protein] reductase: fabG (B712_0531), B712_0768; enoyl-[acyl-carrier protein] reductase I: B712_0420; [acyl-carrier-protein] S-malonyltransferase: fabD.
- L-Aspartate <=> Oxaloacetate. L-Aspartate + 2-Oxoglutarate <=> Oxaloacetate + L-Glutamate (R00355, EC 2.6.1.1). Catalysed by aspartate aminotransferase: B712_0006.
- Pyruvate <=> Phosphoenolpyruvate. ATP + Pyruvate <=> ADP + Phosphoenolpyruvate (R00200, EC 2.7.1.40). Catalysed by pyruvate kinase: pyk (B712_0723).
- Pyruvate <=> Acetyl-CoA. Pyruvate + CoA + NAD+ <=> Acetyl-CoA + CO2 + NADH + H+ (R00209, EC 1.2.1.104). Catalysed by pyruvate dehydrogenase E1 component subunit alpha: pdhA (B712_0523); pyruvate dehydrogenase E1 component subunit beta: pdhB (B712_0522); dihydrolipoyl dehydrogenase: lpdA; pyruvate dehydrogenase E2 component (dihydrolipoyllysine-residue acetyltransferase): B712_0521.
- Oxaloacetate <=> Phosphoenolpyruvate. GTP + Oxaloacetate <=> GDP + Phosphoenolpyruvate + CO2 (R00431, EC 4.1.1.32). Catalysed by phosphoenolpyruvate carboxykinase (GTP): B712_0983.
- Oxaloacetate <=> Phosphoenolpyruvate. ITP + Oxaloacetate <=> IDP + Phosphoenolpyruvate + CO2 (R00726, EC 4.1.1.32). Catalysed by phosphoenolpyruvate carboxykinase (GTP): B712_0983.
- 4-Coumarate <=> 4-Hydroxystyrene. 4-Coumarate <=> 4-Hydroxystyrene + CO2 (R02952, EC 4.1.1.102). Catalysed by flavin prenyltransferase: B712_0564.
- L-Tyrosine <=> 3-(4-Hydroxyphenyl)pyruvate. L-Tyrosine + 2-Oxoglutarate <=> 3-(4-Hydroxyphenyl)pyruvate + L-Glutamate (R00734, EC 2.6.1.1). Catalysed by aspartate aminotransferase: B712_0006.
- Dimethylallyl diphosphate <=> tRNA containing 6-isopentenyladenosine. Dimethylallyl diphosphate + tRNA adenine <=> Diphosphate + tRNA containing 6-isopentenyladenosine (R01122, EC 2.5.1.75). Catalysed by tRNA dimethylallyltransferase: miaA (B712_0914).
- Dimethylallyl diphosphate <=> 1-Hydroxy-2-methyl-2-butenyl 4-diphosphate. Dimethylallyl diphosphate + 2 Oxidized ferredoxin + H2O <=> 1-Hydroxy-2-methyl-2-butenyl 4-diphosphate + 2 Reduced ferredoxin + 2 H+ (R08210, EC 1.17.7.4). Catalysed by 4-hydroxy-3-methylbut-2-en-1-yl diphosphate reductase: ispH.
- 3-[(1-Carboxyvinyl)oxy]benzoate <=> 6-Amino-6-deoxyfutalosine. S-Adenosyl-L-methionine + 3-[(1-Carboxyvinyl)oxy]benzoate + H2O <=> 6-Amino-6-deoxyfutalosine + L-Methionine + HCO3- (R10667, EC 2.5.1.120). Catalysed by aminodeoxyfutalosine synthase: B712_0259.
- Dehypoxanthine futalosine <=> Cyclic dehypoxanthine futalosine. Dehypoxanthine futalosine + S-Adenosyl-L-methionine <=> Cyclic dehypoxanthine futalosine + 5'-Deoxyadenosine + L-Methionine (R08588, EC 1.21.98.1). Catalysed by cyclic dehypoxanthinyl futalosine synthase: B712_0913.
- L-Valine <=> 3-Methyl-2-oxobutanoic acid. L-Valine + H2O + NAD+ <=> 3-Methyl-2-oxobutanoic acid + Ammonia + NADH + H+ (R01434, EC 1.4.1.9). Catalysed by leucine dehydrogenase: ldh (B712_0905).
- L-Isoleucine <=> (S)-3-Methyl-2-oxopentanoic acid. L-Isoleucine + NAD+ + H2O <=> (S)-3-Methyl-2-oxopentanoic acid + Ammonia + NADH + H+ (R02196, EC 1.4.1.9). Catalysed by leucine dehydrogenase: ldh.
- 2-Oxoglutarate <=> Succinyl-CoA. 2-Oxoglutarate + CoA + NAD+ <=> Succinyl-CoA + CO2 + NADH + H+ (R08549, EC 1.2.1.105). Catalysed by 2-oxoglutarate dehydrogenase E1 component: sucA (B712_0458); dihydrolipoyl dehydrogenase: lpdA; 2-oxoglutarate dehydrogenase E2 component (dihydrolipoamide succinyltransferase): B712_0247, sucB (B712_0459).
- Uroporphyrinogen I <=> Coproporphyrinogen I. Uroporphyrinogen I <=> Coproporphyrinogen I + 4 CO2 (R04972, EC 4.1.1.37). Catalysed by uroporphyrinogen decarboxylase: B712_0936.
- Coproporphyrinogen III <=> Coproporphyrin III. Coproporphyrinogen III + 3 Oxygen <=> Coproporphyrin III + 3 Hydrogen peroxide (R04178, EC 1.3.3.15). Catalysed by protoporphyrinogen/coproporphyrinogen III oxidase: hemG.
- 3-Phospho-D-glycerate <=> 3-Phospho-D-glyceroyl phosphate. ATP + 3-Phospho-D-glycerate <=> ADP + 3-Phospho-D-glyceroyl phosphate (R01512, EC 2.7.2.3). Catalysed by phosphoglycerate kinase: pgk (B712_0073).
- 2-Phospho-D-glycerate <=> Phosphoenolpyruvate. 2-Phospho-D-glycerate <=> Phosphoenolpyruvate + H2O (R00658, EC 4.2.1.11). Catalysed by enolase 1/2/3: eno (B712_1033).
- 2-Phospho-D-glycerate <=> 3-Phospho-D-glycerate (R01518, EC 5.4.2.11). Catalysed by 2,3-bisphosphoglycerate-dependent phosphoglycerate mutase: gpm1 (B712_0970).
- CDP-diacylglycerol <=> Phosphatidylserine. CDP-diacylglycerol + L-Serine <=> CMP + Phosphatidylserine (R01800, EC 2.7.8.8). Catalysed by CDP-diacylglycerol---serine O-phosphatidyltransferase: B712_0835.
- Phosphatidylserine <=> Phosphatidylethanolamine. Phosphatidylserine <=> Phosphatidylethanolamine + CO2 (R02055, EC 4.1.1.65). Catalysed by phosphatidylserine decarboxylase: psd (B712_0997).
- Phosphatidate <=> CDP-diacylglycerol. CTP + Phosphatidate <=> Diphosphate + CDP-diacylglycerol (R01799, EC 2.7.7.41). Catalysed by phosphatidate cytidylyltransferase: B712_0198.
- Phosphatidate <=> 1-Acyl-sn-glycerol 3-phosphate. Phosphatidate + CoA <=> 1-Acyl-sn-glycerol 3-phosphate + Acyl-CoA (R02241, EC 2.3.1.51). Catalysed by 1-acyl-sn-glycerol-3-phosphate acyltransferase: B712_0196, B712_0903.
- ADP <=> ATP. ATP + NDP <=> ADP + Nucleoside triphosphate (R00331, EC 2.7.4.6). Catalysed by nucleoside-diphosphate kinase: ndk (B712_0136).
- sn-Glycerol 3-phosphate <=> Glycerone phosphate. sn-Glycerol 3-phosphate + NAD+ <=> Glycerone phosphate + NADH + H+ (R00842, EC 1.1.1.94). Catalysed by glycerol-3-phosphate dehydrogenase (NAD(P)+): B712_0979.
- sn-Glycerol 3-phosphate <=> Glycerone phosphate. sn-Glycerol 3-phosphate + NADP+ <=> Glycerone phosphate + NADPH + H+ (R00844, EC 1.1.1.94). Catalysed by glycerol-3-phosphate dehydrogenase (NAD(P)+): B712_0979.
- D-Ribulose 5-phosphate <=> D-Xylulose 5-phosphate (R01529, EC 5.1.3.1). Catalysed by ribulose-phosphate 3-epimerase: rpe (B712_0600).
- 2-Polyprenyl-6-methoxy-1,4-benzoquinone <=> 2-Polyprenyl-3-methyl-6-methoxy-1,4-benzoquinone. 2-Polyprenyl-6-methoxy-1,4-benzoquinone + S-Adenosyl-L-methionine <=> 2-Polyprenyl-3-methyl-6-methoxy-1,4-benzoquinone + S-Adenosyl-L-homocysteine (R08774). Catalysed by demethylmenaquinone methyltransferase / 2-methoxy-6-polyprenyl-1,4-benzoquinol methylase: B712_0257.
- D-Fructose 6-phosphate <=> D-Fructose 1,6-bisphosphate. ATP + D-Fructose 6-phosphate <=> ADP + D-Fructose 1,6-bisphosphate (R00756, EC 2.7.1.11). Catalysed by 6-phosphofructokinase 1: B712_0653.
- D-Fructose 1,6-bisphosphate <=> Glycerone phosphate + D-Glyceraldehyde 3-phosphate (R01068, EC 4.1.2.13). Catalysed by fructose-bisphosphate aldolase, class I: B712_0545.
- D-Glyceraldehyde 3-phosphate <=> Glycerone phosphate (R01015, EC 5.3.1.1). Catalysed by triosephosphate isomerase (TIM): tpiA (B712_0342).
- D-Glyceraldehyde 3-phosphate <=> 3-Phospho-D-glyceroyl phosphate. D-Glyceraldehyde 3-phosphate + Orthophosphate + NAD+ <=> 3-Phospho-D-glyceroyl phosphate + NADH + H+ (R01061, EC 1.2.1.12). Catalysed by glyceraldehyde 3-phosphate dehydrogenase (phosphorylating): gap (B712_0130).
- D-Glyceraldehyde 3-phosphate + D-Fructose 6-phosphate <=> D-Erythrose 4-phosphate + D-Xylulose 5-phosphate. D-Fructose 6-phosphate + D-Glyceraldehyde 3-phosphate <=> D-Erythrose 4-phosphate + D-Xylulose 5-phosphate (R01067, EC 2.2.1.1). Catalysed by transketolase: tkt (B712_0933).
- D-Glyceraldehyde 3-phosphate + Sedoheptulose 7-phosphate <=> D-Xylulose 5-phosphate + D-Ribose 5-phosphate. Sedoheptulose 7-phosphate + D-Glyceraldehyde 3-phosphate <=> D-Ribose 5-phosphate + D-Xylulose 5-phosphate (R01641, EC 2.2.1.1). Catalysed by transketolase: tkt.
- D-Ribose 5-phosphate <=> D-Ribulose 5-phosphate (R01056, EC 5.3.1.6). Catalysed by ribose 5-phosphate isomerase A: rpiA (B712_0681).
- D-Glyceraldehyde 3-phosphate + Sedoheptulose 7-phosphate <=> D-Erythrose 4-phosphate + D-Fructose 6-phosphate. Sedoheptulose 7-phosphate + D-Glyceraldehyde 3-phosphate <=> D-Erythrose 4-phosphate + D-Fructose 6-phosphate (R08575, EC 2.2.1.2). Catalysed by transaldolase: tal (B712_0737).
- D-Fructose 6-phosphate <=> D-Fructose 1,6-bisphosphate. Diphosphate + D-Fructose 6-phosphate <=> Orthophosphate + D-Fructose 1,6-bisphosphate (R00764, EC 2.7.1.90). Catalysed by diphosphate-dependent phosphofructokinase: B712_0655.
- 2-Oxoadipate <=> Glutaryl-CoA. 2-Oxoadipate + CoA + NAD+ <=> Glutaryl-CoA + CO2 + NADH + H+ (R01933, EC 1.2.1.-). Catalysed by dihydrolipoyl dehydrogenase: lpdA; 2-oxoglutarate dehydrogenase E2 component (dihydrolipoamide succinyltransferase): B712_0247, sucB.
- L-Arginine <=> Agmatine. L-Arginine <=> Agmatine + CO2 (R00566, EC 4.1.1.19). Catalysed by arginine decarboxylase: aaxB (B712_0781).
- (S)-Malate <=> Fumarate. (S)-Malate <=> Fumarate + H2O (R01082, EC 4.2.1.2). Catalysed by fumarate hydratase, class II: fumC (B712_0800).
- alpha-D-Glucose 6-phosphate <=> beta-D-Glucose 6-phosphate (R02739, EC 5.3.1.9). Catalysed by glucose-6-phosphate isomerase: B712_0787.
- beta-D-Glucose 6-phosphate <=> D-Glucono-1,5-lactone 6-phosphate. beta-D-Glucose 6-phosphate + NADP+ <=> D-Glucono-1,5-lactone 6-phosphate + NADPH + H+ (R02736, EC 1.1.1.363, 1.1.1.49). Catalysed by glucose-6-phosphate 1-dehydrogenase: zwf (B712_0589).
- D-Glucono-1,5-lactone 6-phosphate <=> 6-Phospho-D-gluconate. D-Glucono-1,5-lactone 6-phosphate + H2O <=> 6-Phospho-D-gluconate (R02035, EC 3.1.1.31). Catalysed by 6-phosphogluconolactonase: pgl (B712_0588).
- 6-Phospho-D-gluconate <=> D-Ribulose 5-phosphate. 6-Phospho-D-gluconate + NADP+ <=> D-Ribulose 5-phosphate + CO2 + NADPH + H+ (R01528, EC 1.1.1.44). Catalysed by 6-phosphogluconate dehydrogenase: gnd (B712_0476).
- 6-Phospho-D-gluconate <=> D-Ribulose 5-phosphate. 6-Phospho-D-gluconate + NAD+ <=> D-Ribulose 5-phosphate + CO2 + NADH + H+ (R10221, EC 1.1.1.343). Catalysed by 6-phosphogluconate dehydrogenase: gnd.
- beta-D-Glucose 6-phosphate <=> D-Glucono-1,5-lactone 6-phosphate. beta-D-Glucose 6-phosphate + NAD+ <=> D-Glucono-1,5-lactone 6-phosphate + NADH + H+ (R10907, EC 1.1.1.363). Catalysed by glucose-6-phosphate 1-dehydrogenase: zwf.
- alpha-D-Glucose 6-phosphate <=> beta-D-Fructose 6-phosphate (R02740, EC 5.3.1.9). Catalysed by glucose-6-phosphate isomerase: B712_0787.
- alpha-D-Glucose 6-phosphate <=> D-Fructose 6-phosphate (R13199, EC 5.3.1.9). Catalysed by glucose-6-phosphate isomerase: B712_0787.
- D-Glucose 6-phosphate <=> D-Fructose 6-phosphate (R00771, EC 5.3.1.9). Catalysed by glucose-6-phosphate isomerase: B712_0787.
- Starch <=> D-Glucose 1-phosphate. Starch + Orthophosphate <=> Amylose + D-Glucose 1-phosphate (R02111, EC 2.4.1.1). Catalysed by glycogen phosphorylase: B712_0520; 4-alpha-glucanotransferase: malQ (B712_0500).
- Succinate <=> Succinyl-CoA. ATP + Succinate + CoA <=> ADP + Orthophosphate + Succinyl-CoA (R00405, EC 6.2.1.5). Catalysed by succinyl-CoA synthetase alpha subunit: sucD (B712_0840); succinyl-CoA synthetase beta subunit: sucC (B712_0841).
- Succinate <=> Fumarate. Quinone + Succinate <=> Hydroquinone + Fumarate (R02164, EC 1.3.5.1). Catalysed by succinate dehydrogenase flavoprotein subunit: sdhA (B712_1039); succinate dehydrogenase iron-sulfur subunit: B712_1038; succinate dehydrogenase cytochrome b subunit: B712_1040.
- Fe-coproporphyrin III <=> Coproporphyrin III. Fe-coproporphyrin III + 2 H+ <=> Coproporphyrin III + Fe2+ (R11329, EC 4.99.1.9). Catalysed by protoporphyrin/coproporphyrin ferrochelatase: hemH.
- Aminofructose 6-phosphate <=> Iminoerythrose 4-phosphate. Aminofructose 6-phosphate + D-Ribose 5-phosphate <=> Iminoerythrose 4-phosphate + Sedoheptulose 7-phosphate (R06590, EC 2.2.1.1). Catalysed by transketolase: tkt.
- AMP <=> ADP. ATP + AMP <=> 2 ADP (R00127, EC 2.7.4.3). Catalysed by adenylate kinase: B712_0584.
- IMP <=> Xanthosine 5'-phosphate. IMP + NAD+ + H2O <=> Xanthosine 5'-phosphate + NADH + H+ (R01130, EC 1.1.1.205). Catalysed by IMP dehydrogenase: B712_0618.
- Xanthosine 5'-phosphate <=> Xanthosine. Xanthosine 5'-phosphate + H2O <=> Xanthosine + Orthophosphate (R02719, EC 3.1.3.5). Catalysed by 5'/3'-nucleotidase: surE (B712_0568).
- L-Leucine <=> 4-Methyl-2-oxopentanoate. L-Leucine + H2O + NAD+ <=> 4-Methyl-2-oxopentanoate + Ammonia + NADH + H+ (R01088, EC 1.4.1.9). Catalysed by leucine dehydrogenase: ldh.
- Apo-[acyl-carrier protein] <=> Acyl-carrier protein. CoA + Apo-[acyl-carrier protein] <=> Adenosine 3',5'-bisphosphate + Acyl-carrier protein (R01625, EC 2.7.8.7). Catalysed by holo-[acyl-carrier protein] synthase: acpS (B712_0513).
- 2-Octaprenyl-6-methoxy-1,4-benzoquinone <=> 2-Octaprenyl-3-methyl-6-methoxy-1,4-benzoquinone. 2-Octaprenyl-6-methoxy-1,4-benzoquinone + S-Adenosyl-L-methionine <=> 2-Octaprenyl-3-methyl-6-methoxy-1,4-benzoquinone + S-Adenosyl-L-homocysteine (R04990). Catalysed by demethylmenaquinone methyltransferase / 2-methoxy-6-polyprenyl-1,4-benzoquinol methylase: B712_0257.
- (S)-3-Methyl-2-oxopentanoic acid + Enzyme N6-(lipoyl)lysine <=> [Dihydrolipoyllysine-residue (2-methylpropanoyl)transferase] S-(2-methylbutanoyl)dihydrolipoyllysine + CO2 (R04225, EC 1.2.4.4). Catalysed by 2-oxoisovalerate dehydrogenase E1 component: B712_0357.
- Enzyme N6-(dihydrolipoyl)lysine + NAD+ <=> Enzyme N6-(lipoyl)lysine + NADH + H+ (R07618, EC 1.8.1.4). Catalysed by dihydrolipoyl dehydrogenase: lpdA.

## Other genes on the map
- B712_0866: fatty acid synthesis family protein [K03621; EC 2.3.1.274]

Name of this pathway: Biosynthesis of secondary metabolites - Chlamydia psittaci NJ1
KEGG pathway cpsn01110
Class: Pathway map

## Modules complete in this genome
- Shikimate pathway, phosphoenolpyruvate + erythrose-4P => chorismate (M00022)
- Heme biosynthesis, plants and bacteria, glutamate => heme (M00121)
